Ubiquinone and other terpenoid-quinone biosynthesis in Streptococcus mutans TCI 256
Subsystem of AGORA2 Streptococcus mutans TCI 256, a genome-scale metabolic model of Streptococcus mutans TCI 256, version 2.01. It holds 18 reactions.

reaction | equation | compartment | EC | gene rule | PMID
Chorismate pyruvate lyase | chorismate => 4-hydroxybenzoate + Pyruvate | cytosol | 4.1.3.40 | - | -
Hydroxybenzoate octaprenyltransferase | 4-hydroxybenzoate + all-trans-Octaprenyl diphosphate => 3-Octaprenyl-4-hydroxybenzoate + Diphosphate | cytosol | 2.5.1.39 | - | -
Octaprenyl-hydroxybenzoate decarboxylase | 3-Octaprenyl-4-hydroxybenzoate + H+ => 2-Octaprenylphenol + CO2 | cytosol | 4.1.1.- | - | -
2-Octaprenylphenol hydroxylase (anaerobic) | 2-Octaprenylphenol + 2 ATP + 3 H2O + NAD+ => 2-Octaprenyl-6-hydroxyphenol + 2 ADP + 3 H+ + NADH + 2 phosphate | cytosol | - | - | -
2-octaprenyl-6-hydroxyphenol methylase | 2-Octaprenyl-6-hydroxyphenol + S-Adenosyl-L-methionine => 2-Octaprenyl-6-methoxyphenol + S-Adenosyl-L-homocysteine + H+ | cytosol | 2.1.1.222, 2.1.1.64 | - | -
2-octaprenyl-6-methoxyphenol hydroxylase (anaerobic) | 2-Octaprenyl-6-methoxyphenol + 2 ATP + 3 H2O + NAD+ => 2-Octaprenyl-6-methoxy-1,4-benzoquinol + 2 ADP + 3 H+ + NADH + 2 phosphate | cytosol | 1.14.13.- | - | -
2-Octaprenyl-6-methoxy-benzoquinol methylase | 2-Octaprenyl-6-methoxy-1,4-benzoquinol + S-Adenosyl-L-methionine => 2-Octaprenyl-3-methyl-6-methoxy- 1,4-benzoquinol + S-Adenosyl-L-homocysteine + H+ | cytosol | 2.1.1.201 | - | -
2-Octaprenyl-3-methyl-6-methoxy-1,4-benzoquinol hydroxylase (anaerobic) | 2-Octaprenyl-3-methyl-6-methoxy- 1,4-benzoquinol + 2 ATP + 3 H2O + NAD+ => 2-Octaprenyl-3-methyl-5-hydroxy-6-methoxy-1,4-benzoquinol + 2 ADP + 3 H+ + NADH + 2 phosphate | cytosol | 1.14.13.- | - | -
3-Dimethylubiquinonol 3-methyltransferase | 2-Octaprenyl-3-methyl-5-hydroxy-6-methoxy-1,4-benzoquinol + S-Adenosyl-L-methionine => S-Adenosyl-L-homocysteine + H+ + Ubiquinol-8 | cytosol | 2.1.1.64 | - | -
S-adenosylmethione:2-demthylmenaquinone methyltransferase (menaquinone 7), reversed | S-Adenosyl-L-homocysteine + H+ + Menaquinone 7 => 2-Demethylmenaquinone 7 + S-Adenosyl-L-methionine | cytosol | 2.1.1.163 | - | -
1,4-dihydroxy-2-naphthoate polyprenyltransferase | 2-Demethylmenaquinone 7 + CO2 + NADH + Diphosphate => 1,4-Dihydroxy-2-naphthoate + all-trans-Heptaprenyl diphosphate + NAD+ | cytosol | 2.5.1.74 | - | -
1,4-dihydroxy-2-naphthoate octaprenyltransferase | 1,4-Dihydroxy-2-naphthoate + H+ + all-trans-Octaprenyl diphosphate => 2-Demethylmenaquinol 8 + CO2 + Diphosphate | cytosol | 2.5.1.74 | - | -
S-adenosylmethione:2-demthylmenaquinone methyltransferase (menaquinone 8) | 2-Demethylmenaquinone 8 + S-Adenosyl-L-methionine => S-Adenosyl-L-homocysteine + H+ + Menaquinone 8 | cytosol | - | - | -
2 succinyl 6 hydroxy 2 4 cyclohexadiene 1 carboxylate synthase | 2-Oxoglutarate + H+ + Isochorismate <=> 2-Succinyl-6-hydroxy-2,4-cyclohexadiene-1-carboxylate + CO2 + Pyruvate | cytosol | 4.2.99.20, 2.2.1.9 | - | -
O-succinylbenzoate-CoA synthase | 2-Succinyl-6-hydroxy-2,4-cyclohexadiene-1-carboxylate => H2O + o-Succinylbenzoate | cytosol | 4.2.1.- | - | -
o-succinylbenzoate-CoA ligase | ATP + CoA + o-Succinylbenzoate => AMP + Diphosphate + O-Succinylbenzoyl-CoA | cytosol | 6.2.1.26 | - | -
naphthoate synthase | O-Succinylbenzoyl-CoA => CoA + 1,4-Dihydroxy-2-naphthoate | cytosol | 4.1.3.36 | - | -
isochorismate synthase | chorismate <=> Isochorismate | cytosol | 5.4.99.6 | - | -